One subsystem of 529507.6 (emmamglass/ProbioticsAndWomensHealth), a genome-scale metabolic model of Proteus mirabilis HI4320: 4 reactions and 3 genes.
The model file names no subsystems; reactions are grouped by the subsystem or pathway that their identifiers have in BiGG, VMH, KEGG or MetaCyc, so a group may be only a fragment of its pathway.
The model names genes by KEGG entries, such as pmr:PMI1863. These are probably homologs, not this organism's own genes.

reaction | equation | compartment | EC | gene rule | PMID
1D-myo-Inositol 1-phosphate phosphohydrolase | Inositol 1-phosphate + H2O → L-Inositol + Phosphate | cytosol | 3.1.3.25 | pmr:PMI1863 | -
1D-myo-Inositol 4-phosphate phosphohydrolase | Inositol 4-phosphate + H2O → Phosphate + L-Inositol | cytosol | 3.1.3.25 | pmr:PMI1863 | -
scyllo-inositol:NADP+ oxidoreductase | scyllo-Inositol + NADP ⇌ NADPH + H+ + 2-Inosose | cytosol | 1.1.1.-, 1.1.1.371 | pmr:PMI1302 | -
2,4,6/3,5-Pentahydroxycyclohexanone hydro-lyase | 2-Inosose → DKDI + H2O | cytosol | 4.2.1.44 | lys:LBYS11_02410 | -

Subsystem: Inositol phosphate metabolism